AGORA2 Escherichia coli KTE84: Alanine and aspartate metabolism
Organism: Escherichia coli KTE84
12 reactions and 17 genes.

- L-alanine ⇌ D-alanine in the cytosol. Alanine Racemase (EC 5.1.1.1), encoded by 1182690.3.218.peg or 1182690.3.1745.peg.
- 2 D-alanine + ATP → ADP + D-Alanyl-D-alanine + H+ + phosphate in the cytosol. D-alanine--D-alanine ligase (EC 6.3.2.4), no gene assigned.
- D-alanine + FAD + H2O → FADH2 + Ammonium + Pyruvate in the cytosol. D-Amino acid dehydrogenase (EC 1.4.99.1), encoded by WP_001591936.1 or A1W3_RS12990.
- N-acetyl-L-aspartate(2-) + H2O → Acetate + L-aspartate in the cytosol. N-Acetyl-L-Aspartate Amidohydrolase (EC 3.5.1.15), encoded by A1W3_RS10765.
- L-aspartate + ATP + L-citrulline → AMP + N(omega)-(L-Arginino)succinate + H+ + Diphosphate in the cytosol. Argininosuccinate Synthase (EC 6.3.4.5), encoded by 1182690.3.3696_23.peg.
- N(omega)-(L-Arginino)succinate ⇌ L-arginine + Fumarate in the cytosol. Argininosuccinate Lyase (EC 4.3.2.1), encoded by 1182690.3.124_26.peg or 1182690.3.1710_25.peg.
- L-aspartate + ATP + L-glutamine + H2O → AMP + L-asparagine + L-glutamate + H+ + Diphosphate in the cytosol. Asparagine Synthase (Glutamine-Hydrolysing) (EC 6.3.5.4), encoded by 1182690.3.1173_11.peg.
- L-aspartate + ATP + Ammonium ⇌ ADP + L-asparagine + H+ + phosphate in the cytosol. L Aspartate ammonia ligase ADP forming, encoded by A1W3_RS04685.
- L-asparagine + H2O → L-aspartate + Ammonium in the cytosol. L-Asparagine Amidohydrolase / Cyanoamino Acid Metabolism / Nitrogen Metabolism Ec:3.5.1.1 Ec:3.5.1.38, encoded by 1182690.3.2223_16.peg or 1182690.3.3455_15.peg.
- L-aspartate + ATP + Ammonium → AMP + L-asparagine + H+ + Diphosphate in the cytosol. asparagine synthetase (EC 6.3.1.1), encoded by 1182690.3.4340.peg.
- L-aspartate → Fumarate + Ammonium in the cytosol. L-aspartase (EC 4.3.1.1), encoded by A1W3_RS19720 or WP_000069437.1.
- 2-Oxoglutarate + L-aspartate ⇌ L-glutamate + Oxaloacetate in the cytosol. Aspartate Transaminase (EC 2.6.1.1), encoded by 1182690.3.1517.peg or 1182690.3.507.peg.

Genes: 1182690.3.218.peg, 1182690.3.1745.peg, 1182690.3.124_26.peg, 1182690.3.1710_25.peg, 1182690.3.3696_23.peg, 1182690.3.1173_11.peg, 1182690.3.4340.peg, A1W3_RS04685, A1W3_RS19720, WP_000069437.1, 1182690.3.1517.peg, 1182690.3.507.peg, WP_001591936.1, A1W3_RS12990, A1W3_RS10765, 1182690.3.2223_16.peg, 1182690.3.3455_15.peg